One subsystem of Lactobacillus rhamnosus strain Lrh42 (Tjmoutinho/Lactobacillus), a genome-scale metabolic model of Lacticaseibacillus rhamnosus: 7 reactions and 8 genes.
The model file names no subsystems; reactions are grouped by the subsystem or pathway that their identifiers have in BiGG, VMH, KEGG or MetaCyc, so a group may be only a fragment of its pathway.

reaction | equation | compartment | EC | gene rule | PMID
ATP:thiamine diphosphotransferase | ATP + Thiamin ⇌ AMP + TPP + H+ | cytosol | 2.7.6.2 | 47715_._172_._peg_._1038 | -
ATP:thiamin-phosphate phosphotransferase | ATP + H+ + Thiamine phosphate ⇌ ADP + TPP | cytosol | 2.7.4.16 | 47715_._172_._peg_._117 | -
Thiamin hydrolase | H2O + Thiamin → H+ + Toxopyrimidine + 4-Methyl-5--2-hydroxyethyl-thiazole | cytosol | 3.5.99.2 | 47715_._172_._peg_._756 or 47715_._172_._peg_._2898 | -
ATP:4-amino-5-hydroxymethyl-2-methylpyrimidine 5-phosphotransferase | ATP + Toxopyrimidine ⇌ ADP + H+ + 4-Amino-5-phosphomethyl-2-methylpyrimidine | cytosol | 2.7.1.49 | 47715_._172_._peg_._1471 or 47715_._172_._peg_._752 | -
ATP:4-amino-2-methyl-5-phosphomethylpyrimidine phosphotransferase | ATP + H+ + 4-Amino-5-phosphomethyl-2-methylpyrimidine ⇌ ADP + 4-Amino-2-methyl-5-diphosphomethylpyrimidine | cytosol | 2.7.4.7 | 47715_._172_._peg_._1471 or 47715_._172_._peg_._752 | -
2-methyl-4-amino-5-hydroxymethylpyrimidine-diphosphate:4-methyl-5-(2-phosphoethyl)-thiazole 2-methyl-4-aminopyridine-5-methenyltransferase | 4-Methyl-5--2-phosphoethyl-thiazole + 4-Amino-2-methyl-5-diphosphomethylpyrimidine ⇌ PPi + Thiamine phosphate | cytosol | 2.5.1.3 | 47715_._172_._peg_._753 | -
ATP:4-methyl-5-(2-hydroxyethyl)-thiazole 2-phosphotransferase | ATP + 4-Methyl-5--2-hydroxyethyl-thiazole ⇌ ADP + H+ + 4-Methyl-5--2-phosphoethyl-thiazole | cytosol | 2.7.1.50 | 47715_._172_._peg_._754 | -

Subsystem: Thiamine metabolism